A KEGG organism pathway
Organism: Cutibacterium acnes 6609 (Prokaryotes > Bacteria > Actinomycetota > Cutibacterium)
Derived from the reference map by orthology, which does not show that the pathway is active here.

Reaction sequence 1:
Step 1: Propanoyl-CoA => (S)-Methylmalonyl-CoA. ATP + Propanoyl-CoA + HCO3- <=> ADP + Orthophosphate + (S)-Methylmalonyl-CoA (R01859, EC 6.4.1.3). Catalysed by acetyl-CoA/propionyl-CoA/long-chain acyl-CoA carboxylase, biotin carboxylase, biotin carboxyl carrier protein: TIB1ST10_08840; propionyl-CoA/long-chain acyl-CoA carboxylase carboxyl transferase subunit: TIB1ST10_08770.
Step 2: (S)-Methylmalonyl-CoA <=> (R)-Methylmalonyl-CoA. (R)-Methylmalonyl-CoA <=> (S)-Methylmalonyl-CoA (R02765, EC 5.1.99.1). Catalysed by methylmalonyl-CoA/ethylmalonyl-CoA epimerase: TIB1ST10_05670.
Step 3: (R)-Methylmalonyl-CoA <=> Succinyl-CoA (R00833, EC 5.4.99.2). Catalysed by methylmalonyl-CoA mutase: TIB1ST10_03080, TIB1ST10_03085.

Further reactions:
3-Oxopropanoate => Acetyl-CoA. 3-Oxopropanoate + CoA + NAD+ <=> Acetyl-CoA + CO2 + NADH + H+ (R00705, EC 1.2.1.18, 1.2.1.27). Catalysed by malonate-semialdehyde dehydrogenase (acetylating) / methylmalonate-semialdehyde dehydrogenase: TIB1ST10_02355.
3-Oxopropanoate => Acetyl-CoA. 3-Oxopropanoate + CoA + NADP+ <=> Acetyl-CoA + CO2 + NADPH + H+ (R00706, EC 1.2.1.18). Catalysed by malonate-semialdehyde dehydrogenase (acetylating) / methylmalonate-semialdehyde dehydrogenase: TIB1ST10_02355.
(Z)-But-2-ene-1,2,3-tricarboxylate <=> (2S,3R)-3-Hydroxybutane-1,2,3-tricarboxylate. (2S,3R)-3-Hydroxybutane-1,2,3-tricarboxylate <=> (Z)-But-2-ene-1,2,3-tricarboxylate + H2O (R04425, EC 4.2.1.99). Catalysed by aconitate hydratase A / 2-methylisocitrate dehydratase: TIB1ST10_05445.
Thiamin diphosphate + 2-Oxobutanoate => 2-(alpha-Hydroxypropyl)thiamine diphosphate. 2-Oxobutanoate + Thiamin diphosphate <=> 2-(alpha-Hydroxypropyl)thiamine diphosphate + CO2 (R10996, EC 1.2.4.4). Catalysed by 2-oxoisovalerate dehydrogenase E1 component subunit alpha: TIB1ST10_10625; 2-oxoisovalerate dehydrogenase E1 component subunit beta: TIB1ST10_10620.
2-(alpha-Hydroxypropyl)thiamine diphosphate + Enzyme N6-(lipoyl)lysine <=> Enzyme N6-(S-propyldihydrolipoyl)lysine + Thiamin diphosphate (R10997, EC 1.2.4.4). Catalysed by 2-oxoisovalerate dehydrogenase E1 component subunit alpha: TIB1ST10_10625; 2-oxoisovalerate dehydrogenase E1 component subunit beta: TIB1ST10_10620.
Enzyme N6-(S-propyldihydrolipoyl)lysine => Enzyme N6-(dihydrolipoyl)lysine + Propanoyl-CoA. Propanoyl-CoA + Enzyme N6-(dihydrolipoyl)lysine <=> CoA + Enzyme N6-(S-propyldihydrolipoyl)lysine (R10998, EC 2.3.1.168). Catalysed by 2-oxoisovalerate dehydrogenase E2 component (dihydrolipoyl transacylase): TIB1ST10_10615.
Enzyme N6-(dihydrolipoyl)lysine => Enzyme N6-(lipoyl)lysine. Enzyme N6-(dihydrolipoyl)lysine + NAD+ <=> Enzyme N6-(lipoyl)lysine + NADH + H+ (R07618, EC 1.8.1.4). Catalysed by dihydrolipoyl dehydrogenase: TIB1ST10_06295.
Acetyl-CoA => Malonyl-CoA. ATP + Acetyl-CoA + HCO3- <=> ADP + Orthophosphate + Malonyl-CoA (R00742, EC 6.4.1.2). Catalysed by acetyl-CoA/propionyl-CoA/long-chain acyl-CoA carboxylase, biotin carboxylase, biotin carboxyl carrier protein: TIB1ST10_08840.
Malonyl-CoA <=> Acetyl-CoA. Malonyl-CoA + Pyruvate <=> Acetyl-CoA + Oxaloacetate (R00353, EC 2.1.3.1). Catalysed by methylmalonyl-CoA carboxyltransferase 5S subunit: TIB1ST10_10220; methylmalonyl-CoA carboxyltransferase 12S subunit: TIB1ST10_10210, TIB1ST10_10215; methylmalonyl-CoA carboxyltransferase 1.3S subunit: TIB1ST10_10205.
(S)-Methylmalonyl-CoA <=> Propanoyl-CoA. (S)-Methylmalonyl-CoA + Pyruvate <=> Propanoyl-CoA + Oxaloacetate (R00930, EC 2.1.3.1). Catalysed by methylmalonyl-CoA carboxyltransferase 5S subunit: TIB1ST10_10220.
(S)-Methylmalonate semialdehyde => Propanoyl-CoA. (S)-Methylmalonate semialdehyde + CoA + NAD+ <=> Propanoyl-CoA + CO2 + NADH + H+ (R00935, EC 1.2.1.27). Catalysed by malonate-semialdehyde dehydrogenase (acetylating) / methylmalonate-semialdehyde dehydrogenase: TIB1ST10_02355.
Succinate <=> Succinyl-CoA. ATP + Succinate + CoA <=> ADP + Orthophosphate + Succinyl-CoA (R00405, EC 6.2.1.5). Catalysed by succinyl-CoA synthetase alpha subunit: TIB1ST10_09015; succinyl-CoA synthetase beta subunit: sucC (TIB1ST10_09020).
2-Hydroxybutanoic acid <=> 2-Oxobutanoate. 2-Hydroxybutanoic acid + NAD+ <=> 2-Oxobutanoate + NADH + H+ (R01000, EC 1.1.1.27). Catalysed by L-lactate dehydrogenase: TIB1ST10_00065, TIB1ST10_04585, TIB1ST10_09945.

The pathway described above: Propanoate metabolism - Cutibacterium acnes 6609
KEGG pathway pcn00640
Class: Metabolism > Carbohydrate metabolism
